CoA synthesis in Bifidobacterium animalis lactis Bi-07
Subsystem of AGORA 1.03 Bifidobacterium animalis lactis Bi-07, a genome-scale metabolic model of Bifidobacterium animalis lactis Bi-07. It holds 7 reactions and 6 genes.

- apoprotein + CoA => acyl carrier protein + H+ + adenosine 3,5-bismonophosphate(4-) in the cytosol. acyl-carrier protein synthase (EC 2.7.8.7), encoded by 742729.5.peg.329.
- 2-Dehydropantoate + H+ + NADPH <=> NADP+ + (R)-Pantoate in the cytosol. 2 dehydropantoate 2 reductase, encoded by 742729.5.peg.1286 or 742729.5.peg.148.
- ATP + (R)-Pantothenate => D-4-Phosphopantothenate + ADP + H+ in the cytosol. Pantothenate Kinase (EC 2.7.1.33), encoded by 742729.5.peg.570.
- D-4-Phosphopantothenate + ATP + L-cysteine => N-((R)-4-Phosphopantothenoyl)-L-cysteine + AMP + H+ + Diphosphate in the cytosol. Phosphopantothenate-Cysteine Ligase (EC 6.3.2, 6.3.2.5), no gene assigned.
- N-((R)-4-Phosphopantothenoyl)-L-cysteine + H+ => CO2 + Pantetheine 4-phosphate in the cytosol. Phosphopantothenoylcysteine Decarboxylase (EC 4.1.1.36), no gene assigned.
- ATP + H+ + Pantetheine 4-phosphate => Dephospho-CoA + Diphosphate in the cytosol. Phosphopantetheine Adenylyltransferase (Ec 2.7.7.3), encoded by 742729.5.peg.290.
- ATP + Dephospho-CoA => ADP + CoA + H+ in the cytosol. Dephospho Coenzyme A Kinase (EC 2.7.1.24), encoded by 742729.5.peg.991.